Pyruvate metabolism in Syntrophus gentianae DSM 8423
Subsystem of EMBL GEMs Syntrophus gentianae DSM 8423, a genome-scale metabolic model of Syntrophus gentianae DSM 8423. It holds 6 reactions and 8 genes.
The model file names no subsystems; reactions are grouped by the subsystem or pathway that their identifiers have in BiGG, VMH, KEGG or MetaCyc, so a group may be only a fragment of its pathway.

1. Acetate kinase (ACKr), EC 2.7.2.15
   Acetate + ATP <-> Acetyl phosphate + ADP  (cytosol)
   Genes: WP_093882698.1

2. Phosphotransacetylase (PTAr), EC 2.3.1.8
   Acetyl-CoA + Phosphate <-> Acetyl phosphate + CoA  (cytosol)
   Genes: WP_093882585.1

3. Acetyl-CoA synthetase (ACS), EC 6.2.1.1
   Acetate + ATP + CoA -> Acetyl-CoA + AMP + Diphosphate  (cytosol)
   Genes: WP_093881841.1 or WP_093883557.1

4. Oxaloacetate decarboxylase (OAADC), EC 4.1.1.3
   H+ + Oxaloacetate -> CO2 + Pyruvate  (cytosol)
   Genes: WP_093883311.1

5. Alcohol dehydrogenase  reverse rxn  acetaldehyde   ethanol (ALCD2ir), EC 1.1.1.71
   Acetaldehyde + H+ + NADH -> Ethanol + NAD+  (cytosol)
   Genes: WP_093882140.1 or WP_093884638.1

6. Alcohol dehydrogenase (ethanol) (ALCD2x), EC 1.1.1.71
   Ethanol + NAD+ <-> Acetaldehyde + H+ + NADH  (cytosol)
   Genes: WP_093882140.1 or WP_093882547.1 or WP_093884638.1

Genes: WP_093882698.1, WP_093881841.1, WP_093883557.1, WP_093882140.1, WP_093884638.1, WP_093882547.1, WP_093883311.1, WP_093882585.1